A KEGG organism pathway
Organism: Paragemmobacter aquarius (Prokaryotes > Bacteria > Alphaproteobacteria > Paragemmobacter)
The steps and any description are KEGG's general ones. This genome's genes are matched to them by orthology.

Reaction sequence 1:
1. Acetyl-[acyl-carrier protein] + Malonyl-[acyl-carrier protein] => Acetoacetyl-[acp]. Acetyl-[acyl-carrier protein] + Malonyl-[acyl-carrier protein] <=> Acetoacetyl-[acp] + CO2 + Acyl-carrier protein (R04355, EC 2.3.1.179, 2.3.1.41). Catalysed by 3-oxoacyl-[acyl-carrier-protein] synthase I: HYN69_12770; 3-oxoacyl-[acyl-carrier-protein] synthase II: fabF (HYN69_10970).
2. Acetoacetyl-[acp] => (3R)-3-Hydroxybutanoyl-[acyl-carrier protein]. (3R)-3-Hydroxybutanoyl-[acyl-carrier protein] + NADP+ <=> Acetoacetyl-[acp] + NADPH + H+ (R04533, EC 1.1.1.100). Catalysed by 3-oxoacyl-[acyl-carrier protein] reductase: HYN69_03115, HYN69_05915, HYN69_08360, HYN69_10355, HYN69_10360, HYN69_10985, HYN69_11705, HYN69_19925.
3. (3R)-3-Hydroxybutanoyl-[acyl-carrier protein] => But-2-enoyl-[acyl-carrier protein]. (3R)-3-Hydroxybutanoyl-[acyl-carrier protein] <=> But-2-enoyl-[acyl-carrier protein] + H2O (R04428, EC 4.2.1.59). Catalysed by 3-hydroxyacyl-[acyl-carrier protein] dehydratase / trans-2-decenoyl-[acyl-carrier protein] isomerase: HYN69_12760; 3-hydroxyacyl-[acyl-carrier-protein] dehydratase: fabZ (HYN69_09425).
4. But-2-enoyl-[acyl-carrier protein] => Butyryl-[acp]. Butyryl-[acp] + NAD+ <=> But-2-enoyl-[acyl-carrier protein] + NADH + H+ (R04429, EC 1.3.1.9). Catalysed by enoyl-[acyl-carrier protein] reductase I: HYN69_07390, HYN69_12775. Alternatively: Butyryl-[acp] + NADP+ <=> But-2-enoyl-[acyl-carrier protein] + NADPH + H+ (R04430, EC 1.3.1.10). Catalysed by enoyl-[acyl-carrier protein] reductase I: HYN69_07390, HYN69_12775.
5. Butyryl-[acp] + Malonyl-[acyl-carrier protein] => 3-Oxohexanoyl-[acp]. Butyryl-[acp] + Malonyl-[acyl-carrier protein] <=> 3-Oxohexanoyl-[acp] + CO2 + Acyl-carrier protein (R04952, EC 2.3.1.179, 2.3.1.41). Catalysed by 3-oxoacyl-[acyl-carrier-protein] synthase I: HYN69_12770; 3-oxoacyl-[acyl-carrier-protein] synthase II: fabF.
6. 3-Oxohexanoyl-[acp] => (3R)-3-Hydroxyhexanoyl-[acyl-carrier protein]. (3R)-3-Hydroxyhexanoyl-[acyl-carrier protein] + NADP+ <=> 3-Oxohexanoyl-[acp] + NADPH + H+ (R04953, EC 1.1.1.100). Catalysed by 3-oxoacyl-[acyl-carrier protein] reductase: HYN69_03115, HYN69_05915, HYN69_08360, HYN69_10355, HYN69_10360, HYN69_10985, HYN69_11705, HYN69_19925.
7. (3R)-3-Hydroxyhexanoyl-[acyl-carrier protein] => trans-Hex-2-enoyl-[acp]. (3R)-3-Hydroxyhexanoyl-[acyl-carrier protein] <=> trans-Hex-2-enoyl-[acp] + H2O (R04954, EC 4.2.1.59). Catalysed by 3-hydroxyacyl-[acyl-carrier protein] dehydratase / trans-2-decenoyl-[acyl-carrier protein] isomerase: HYN69_12760; 3-hydroxyacyl-[acyl-carrier-protein] dehydratase: fabZ.
8. trans-Hex-2-enoyl-[acp] => Hexanoyl-[acp]. Hexanoyl-[acp] + NAD+ <=> trans-Hex-2-enoyl-[acp] + NADH + H+ (R04955, EC 1.3.1.9). Catalysed by enoyl-[acyl-carrier protein] reductase I: HYN69_07390, HYN69_12775. Alternatively: Hexanoyl-[acp] + NADP+ <=> trans-Hex-2-enoyl-[acp] + NADPH + H+ (R04956, EC 1.3.1.10). Catalysed by enoyl-[acyl-carrier protein] reductase I: HYN69_07390, HYN69_12775.
9. Hexanoyl-[acp] + Malonyl-[acyl-carrier protein] => 3-Oxooctanoyl-[acp]. Hexanoyl-[acp] + Malonyl-[acyl-carrier protein] <=> 3-Oxooctanoyl-[acp] + CO2 + Acyl-carrier protein (R04957, EC 2.3.1.179, 2.3.1.41). Catalysed by 3-oxoacyl-[acyl-carrier-protein] synthase I: HYN69_12770; 3-oxoacyl-[acyl-carrier-protein] synthase II: fabF.
10. 3-Oxooctanoyl-[acp] => (3R)-3-Hydroxyoctanoyl-[acyl-carrier protein]. (3R)-3-Hydroxyoctanoyl-[acyl-carrier protein] + NADP+ <=> 3-Oxooctanoyl-[acp] + NADPH + H+ (R04536, EC 1.1.1.100). Catalysed by 3-oxoacyl-[acyl-carrier protein] reductase: HYN69_03115, HYN69_05915, HYN69_08360, HYN69_10355, HYN69_10360, HYN69_10985, HYN69_11705, HYN69_19925.
11. (3R)-3-Hydroxyoctanoyl-[acyl-carrier protein] => trans-Oct-2-enoyl-[acp]. (3R)-3-Hydroxyoctanoyl-[acyl-carrier protein] <=> trans-Oct-2-enoyl-[acp] + H2O (R04537, EC 4.2.1.59). Catalysed by 3-hydroxyacyl-[acyl-carrier protein] dehydratase / trans-2-decenoyl-[acyl-carrier protein] isomerase: HYN69_12760; 3-hydroxyacyl-[acyl-carrier-protein] dehydratase: fabZ.
12. trans-Oct-2-enoyl-[acp] => Octanoyl-[acp]. Octanoyl-[acp] + NAD+ <=> trans-Oct-2-enoyl-[acp] + NADH + H+ (R04958, EC 1.3.1.9). Catalysed by enoyl-[acyl-carrier protein] reductase I: HYN69_07390, HYN69_12775. Alternatively: Octanoyl-[acp] + NADP+ <=> trans-Oct-2-enoyl-[acp] + NADPH + H+ (R04959, EC 1.3.1.10). Catalysed by enoyl-[acyl-carrier protein] reductase I: HYN69_07390, HYN69_12775.
13. Octanoyl-[acp] + Malonyl-[acyl-carrier protein] => 3-Oxodecanoyl-[acp]. Octanoyl-[acp] + Malonyl-[acyl-carrier protein] <=> 3-Oxodecanoyl-[acp] + CO2 + Acyl-carrier protein (R04960, EC 2.3.1.179, 2.3.1.41). Catalysed by 3-oxoacyl-[acyl-carrier-protein] synthase I: HYN69_12770; 3-oxoacyl-[acyl-carrier-protein] synthase II: fabF.
14. 3-Oxodecanoyl-[acp] => (3R)-3-Hydroxydecanoyl-[acyl-carrier protein]. (3R)-3-Hydroxydecanoyl-[acyl-carrier protein] + NADP+ <=> 3-Oxodecanoyl-[acp] + NADPH (R04534, EC 1.1.1.100). Catalysed by 3-oxoacyl-[acyl-carrier protein] reductase: HYN69_03115, HYN69_05915, HYN69_08360, HYN69_10355, HYN69_10360, HYN69_10985, HYN69_11705, HYN69_19925.
15. (3R)-3-Hydroxydecanoyl-[acyl-carrier protein] => trans-Dec-2-enoyl-[acp]. (3R)-3-Hydroxydecanoyl-[acyl-carrier protein] <=> trans-Dec-2-enoyl-[acp] + H2O (R04535, EC 4.2.1.59). Catalysed by 3-hydroxyacyl-[acyl-carrier protein] dehydratase / trans-2-decenoyl-[acyl-carrier protein] isomerase: HYN69_12760; 3-hydroxyacyl-[acyl-carrier-protein] dehydratase: fabZ.
16. trans-Dec-2-enoyl-[acp] => Decanoyl-[acp]. Decanoyl-[acp] + NAD+ <=> trans-Dec-2-enoyl-[acp] + NADH + H+ (R04961, EC 1.3.1.9). Catalysed by enoyl-[acyl-carrier protein] reductase I: HYN69_07390, HYN69_12775. Alternatively: Decanoyl-[acp] + NADP+ <=> trans-Dec-2-enoyl-[acp] + NADPH + H+ (R04962, EC 1.3.1.10). Catalysed by enoyl-[acyl-carrier protein] reductase I: HYN69_07390, HYN69_12775.
17. Decanoyl-[acp] + Malonyl-[acyl-carrier protein] => 3-Oxododecanoyl-[acp]. Decanoyl-[acp] + Malonyl-[acyl-carrier protein] <=> 3-Oxododecanoyl-[acp] + CO2 + Acyl-carrier protein (R04963, EC 2.3.1.179, 2.3.1.41). Catalysed by 3-oxoacyl-[acyl-carrier-protein] synthase I: HYN69_12770; 3-oxoacyl-[acyl-carrier-protein] synthase II: fabF.
18. 3-Oxododecanoyl-[acp] => (3R)-3-Hydroxydodecanoyl-[acyl-carrier protein]. (3R)-3-Hydroxydodecanoyl-[acyl-carrier protein] + NADP+ <=> 3-Oxododecanoyl-[acp] + NADPH + H+ (R04964, EC 1.1.1.100). Catalysed by 3-oxoacyl-[acyl-carrier protein] reductase: HYN69_03115, HYN69_05915, HYN69_08360, HYN69_10355, HYN69_10360, HYN69_10985, HYN69_11705, HYN69_19925.
19. (3R)-3-Hydroxydodecanoyl-[acyl-carrier protein] => trans-Dodec-2-enoyl-[acp]. (3R)-3-Hydroxydodecanoyl-[acyl-carrier protein] <=> trans-Dodec-2-enoyl-[acp] + H2O (R04965, EC 4.2.1.59). Catalysed by 3-hydroxyacyl-[acyl-carrier protein] dehydratase / trans-2-decenoyl-[acyl-carrier protein] isomerase: HYN69_12760; 3-hydroxyacyl-[acyl-carrier-protein] dehydratase: fabZ.
20. trans-Dodec-2-enoyl-[acp] => Dodecanoyl-[acyl-carrier protein]. Dodecanoyl-[acyl-carrier protein] + NAD+ <=> trans-Dodec-2-enoyl-[acp] + NADH + H+ (R04724, EC 1.3.1.9). Catalysed by enoyl-[acyl-carrier protein] reductase I: HYN69_07390, HYN69_12775. Alternatively: Dodecanoyl-[acyl-carrier protein] + NADP+ <=> trans-Dodec-2-enoyl-[acp] + NADPH + H+ (R04725, EC 1.3.1.10). Catalysed by enoyl-[acyl-carrier protein] reductase I: HYN69_07390, HYN69_12775.
21. Dodecanoyl-[acyl-carrier protein] + Malonyl-[acyl-carrier protein] => 3-Oxotetradecanoyl-[acp]. Dodecanoyl-[acyl-carrier protein] + Malonyl-[acyl-carrier protein] <=> 3-Oxotetradecanoyl-[acp] + CO2 + Acyl-carrier protein (R04726, EC 2.3.1.179, 2.3.1.41). Catalysed by 3-oxoacyl-[acyl-carrier-protein] synthase I: HYN69_12770; 3-oxoacyl-[acyl-carrier-protein] synthase II: fabF.
22. 3-Oxotetradecanoyl-[acp] => (3R)-3-Hydroxytetradecanoyl-[acyl-carrier protein]. (3R)-3-Hydroxytetradecanoyl-[acyl-carrier protein] + NADP+ <=> 3-Oxotetradecanoyl-[acp] + NADPH + H+ (R04566, EC 1.1.1.100). Catalysed by 3-oxoacyl-[acyl-carrier protein] reductase: HYN69_03115, HYN69_05915, HYN69_08360, HYN69_10355, HYN69_10360, HYN69_10985, HYN69_11705, HYN69_19925.
23. (3R)-3-Hydroxytetradecanoyl-[acyl-carrier protein] => trans-Tetradec-2-enoyl-[acp]. (3R)-3-Hydroxytetradecanoyl-[acyl-carrier protein] <=> trans-Tetradec-2-enoyl-[acp] + H2O (R04568, EC 4.2.1.59). Catalysed by 3-hydroxyacyl-[acyl-carrier protein] dehydratase / trans-2-decenoyl-[acyl-carrier protein] isomerase: HYN69_12760; 3-hydroxyacyl-[acyl-carrier-protein] dehydratase: fabZ.
24. trans-Tetradec-2-enoyl-[acp] => Tetradecanoyl-[acp]. Tetradecanoyl-[acp] + NAD+ <=> trans-Tetradec-2-enoyl-[acp] + NADH + H+ (R04966, EC 1.3.1.9). Catalysed by enoyl-[acyl-carrier protein] reductase I: HYN69_07390, HYN69_12775. Alternatively: Tetradecanoyl-[acp] + NADP+ <=> trans-Tetradec-2-enoyl-[acp] + NADPH + H+ (R04967, EC 1.3.1.10). Catalysed by enoyl-[acyl-carrier protein] reductase I: HYN69_07390, HYN69_12775.
25. Tetradecanoyl-[acp] + Malonyl-[acyl-carrier protein] => 3-Oxohexadecanoyl-[acp]. Tetradecanoyl-[acp] + Malonyl-[acyl-carrier protein] <=> 3-Oxohexadecanoyl-[acp] + CO2 + Acyl-carrier protein (R04968, EC 2.3.1.179, 2.3.1.41). Catalysed by 3-oxoacyl-[acyl-carrier-protein] synthase I: HYN69_12770; 3-oxoacyl-[acyl-carrier-protein] synthase II: fabF.
26. 3-Oxohexadecanoyl-[acp] => (3R)-3-Hydroxypalmitoyl-[acyl-carrier protein]. (3R)-3-Hydroxypalmitoyl-[acyl-carrier protein] + NADP+ <=> 3-Oxohexadecanoyl-[acp] + NADPH + H+ (R04543, EC 1.1.1.100). Catalysed by 3-oxoacyl-[acyl-carrier protein] reductase: HYN69_03115, HYN69_05915, HYN69_08360, HYN69_10355, HYN69_10360, HYN69_10985, HYN69_11705, HYN69_19925.
27. (3R)-3-Hydroxypalmitoyl-[acyl-carrier protein] => trans-Hexadec-2-enoyl-[acp]. (3R)-3-Hydroxypalmitoyl-[acyl-carrier protein] <=> trans-Hexadec-2-enoyl-[acp] + H2O (R04544, EC 4.2.1.59). Catalysed by 3-hydroxyacyl-[acyl-carrier protein] dehydratase / trans-2-decenoyl-[acyl-carrier protein] isomerase: HYN69_12760; 3-hydroxyacyl-[acyl-carrier-protein] dehydratase: fabZ.
28. trans-Hexadec-2-enoyl-[acp] => Hexadecanoyl-[acp]. Hexadecanoyl-[acp] + NAD+ <=> trans-Hexadec-2-enoyl-[acp] + NADH + H+ (R04969, EC 1.3.1.9). Catalysed by enoyl-[acyl-carrier protein] reductase I: HYN69_07390, HYN69_12775. Alternatively: Hexadecanoyl-[acp] + NADP+ <=> trans-Hexadec-2-enoyl-[acp] + NADPH + H+ (R04970, EC 1.3.1.10). Catalysed by enoyl-[acyl-carrier protein] reductase I: HYN69_07390, HYN69_12775.

Reaction sequence 2 (genes listed for only part of it):
1. Acetyl-CoA => Malonyl-CoA. ATP + Acetyl-CoA + HCO3- <=> ADP + Orthophosphate + Malonyl-CoA (R00742, EC 6.4.1.2). Catalysed by acetyl-CoA carboxylase, biotin carboxylase subunit: accC (HYN69_10160); acetyl-CoA carboxylase carboxyl transferase subunit alpha: HYN69_16150; acetyl-CoA carboxylase carboxyl transferase subunit beta: HYN69_01550; acetyl-CoA carboxylase biotin carboxyl carrier protein: accB (HYN69_10155), HYN69_10405.
2. Malonyl-CoA => Malonyl-[acyl-carrier protein]. Malonyl-CoA + Acyl-carrier protein <=> CoA + Malonyl-[acyl-carrier protein] (R01626, EC 2.3.1.39). Catalysed by [acyl-carrier-protein] S-malonyltransferase: fabD (HYN69_10990).
3. From the substrate of step 1: Acetyl-CoA => Acetyl-[acyl-carrier protein]. Reaction R01624. No gene is listed for this step.
4. Acetyl-[acyl-carrier protein] + Malonyl-[acyl-carrier protein] => Acetoacetyl-[acp]. Reaction R04355 (HYN69_12770, fabF), as in step 1 of reaction sequence 1.
Alternative to steps 3-4: Acetyl-CoA + Malonyl-[acyl-carrier protein] => Acetoacetyl-[acp]. Acetyl-CoA + Malonyl-[acyl-carrier protein] <=> Acetoacetyl-[acp] + CoA + CO2 (R10707, EC 2.3.1.180). Catalysed by 3-oxoacyl-[acyl-carrier-protein] synthase III: HYN69_07965.

Reaction sequence 3 (genes listed for only part of it):
1. Palmitoyl-CoA => trans-Hexadec-2-enoyl-CoA. Palmitoyl-CoA + FAD <=> trans-Hexadec-2-enoyl-CoA + FADH2 (R01279, EC 1.3.8.7). Catalysed by acyl-CoA dehydrogenase: HYN69_07220, HYN69_10470, HYN69_14870, HYN69_15645.
2. trans-Hexadec-2-enoyl-CoA <=> (S)-3-Hydroxyhexadecanoyl-CoA. (S)-3-Hydroxyhexadecanoyl-CoA <=> trans-Hexadec-2-enoyl-CoA + H2O (R04738, EC 4.2.1.17). Catalysed by 3-hydroxyacyl-CoA dehydrogenase / enoyl-CoA hydratase / 3-hydroxybutyryl-CoA epimerase: HYN69_15775.
3. (S)-3-Hydroxyhexadecanoyl-CoA <=> 3-Oxopalmitoyl-CoA. (S)-3-Hydroxyhexadecanoyl-CoA + NAD+ <=> 3-Oxopalmitoyl-CoA + NADH + H+ (R04737, EC 1.1.1.35). Catalysed by 3-hydroxyacyl-CoA dehydrogenase / enoyl-CoA hydratase / 3-hydroxybutyryl-CoA epimerase: HYN69_15775; 3-hydroxyacyl-CoA dehydrogenase: HYN69_09865.
4. 3-Oxopalmitoyl-CoA <=> Tetradecanoyl-CoA + Acetyl-CoA. Reaction R03991. No gene is listed for this step.
5. Tetradecanoyl-CoA => trans-Tetradec-2-enoyl-CoA. Tetradecanoyl-CoA + FAD <=> trans-Tetradec-2-enoyl-CoA + FADH2 (R03990, EC 1.3.8.7). Catalysed by acyl-CoA dehydrogenase: HYN69_07220, HYN69_10470, HYN69_14870, HYN69_15645.
6. trans-Tetradec-2-enoyl-CoA <=> (S)-3-Hydroxytetradecanoyl-CoA. (S)-3-Hydroxytetradecanoyl-CoA <=> trans-Tetradec-2-enoyl-CoA + H2O (R04740, EC 4.2.1.17). Catalysed by 3-hydroxyacyl-CoA dehydrogenase / enoyl-CoA hydratase / 3-hydroxybutyryl-CoA epimerase: HYN69_15775.
7. (S)-3-Hydroxytetradecanoyl-CoA <=> 3-Oxotetradecanoyl-CoA. (S)-3-Hydroxytetradecanoyl-CoA + NAD+ <=> 3-Oxotetradecanoyl-CoA + NADH (R04739, EC 1.1.1.35). Catalysed by 3-hydroxyacyl-CoA dehydrogenase / enoyl-CoA hydratase / 3-hydroxybutyryl-CoA epimerase: HYN69_15775; 3-hydroxyacyl-CoA dehydrogenase: HYN69_09865.
8. 3-Oxotetradecanoyl-CoA <=> Lauroyl-CoA + Acetyl-CoA. Reaction R03858. No gene is listed for this step.
9. Lauroyl-CoA => 2-trans-Dodecenoyl-CoA. Lauroyl-CoA + FAD <=> 2-trans-Dodecenoyl-CoA + FADH2 (R03857, EC 1.3.8.7). Catalysed by acyl-CoA dehydrogenase: HYN69_07220, HYN69_10470, HYN69_14870, HYN69_15645.
10. 2-trans-Dodecenoyl-CoA <=> (S)-3-Hydroxydodecanoyl-CoA. (S)-3-Hydroxydodecanoyl-CoA <=> 2-trans-Dodecenoyl-CoA + H2O (R04170, EC 4.2.1.17). Catalysed by 3-hydroxyacyl-CoA dehydrogenase / enoyl-CoA hydratase / 3-hydroxybutyryl-CoA epimerase: HYN69_15775.
11. (S)-3-Hydroxydodecanoyl-CoA <=> 3-Oxododecanoyl-CoA. (S)-3-Hydroxydodecanoyl-CoA + NAD+ <=> 3-Oxododecanoyl-CoA + NADH + H+ (R04741, EC 1.1.1.35). Catalysed by 3-hydroxyacyl-CoA dehydrogenase / enoyl-CoA hydratase / 3-hydroxybutyryl-CoA epimerase: HYN69_15775; 3-hydroxyacyl-CoA dehydrogenase: HYN69_09865.
12. 3-Oxododecanoyl-CoA <=> Decanoyl-CoA + Acetyl-CoA. Reaction R04742. No gene is listed for this step.
13. Decanoyl-CoA => trans-Dec-2-enoyl-CoA. Decanoyl-CoA + FAD <=> trans-Dec-2-enoyl-CoA + FADH2 (R04754, EC 1.3.8.7). Catalysed by acyl-CoA dehydrogenase: HYN69_07220, HYN69_10470, HYN69_14870, HYN69_15645.
14. trans-Dec-2-enoyl-CoA <=> (S)-Hydroxydecanoyl-CoA. (S)-Hydroxydecanoyl-CoA <=> trans-Dec-2-enoyl-CoA + H2O (R04744, EC 4.2.1.17). Catalysed by 3-hydroxyacyl-CoA dehydrogenase / enoyl-CoA hydratase / 3-hydroxybutyryl-CoA epimerase: HYN69_15775.
15. (S)-Hydroxydecanoyl-CoA <=> 3-Oxodecanoyl-CoA. (S)-Hydroxydecanoyl-CoA + NAD+ <=> 3-Oxodecanoyl-CoA + NADH + H+ (R04743, EC 1.1.1.35). Catalysed by 3-hydroxyacyl-CoA dehydrogenase: HYN69_09865.
16. 3-Oxodecanoyl-CoA <=> Octanoyl-CoA + Acetyl-CoA. Reaction R03778. No gene is listed for this step.
17. Octanoyl-CoA => trans-Oct-2-enoyl-CoA. Octanoyl-CoA + FAD <=> trans-Oct-2-enoyl-CoA + FADH2 (R03777, EC 1.3.8.7). Catalysed by acyl-CoA dehydrogenase: HYN69_07220, HYN69_10470, HYN69_14870, HYN69_15645.
18. trans-Oct-2-enoyl-CoA <=> (S)-3-Hydroxyoctanoyl-CoA. (S)-3-Hydroxyoctanoyl-CoA <=> trans-Oct-2-enoyl-CoA + H2O (R04746, EC 4.2.1.17). Catalysed by 3-hydroxyacyl-CoA dehydrogenase / enoyl-CoA hydratase / 3-hydroxybutyryl-CoA epimerase: HYN69_15775.
19. (S)-3-Hydroxyoctanoyl-CoA <=> 3-Oxooctanoyl-CoA. (S)-3-Hydroxyoctanoyl-CoA + NAD+ <=> 3-Oxooctanoyl-CoA + NADH + H+ (R04745, EC 1.1.1.35). Catalysed by 3-hydroxyacyl-CoA dehydrogenase / enoyl-CoA hydratase / 3-hydroxybutyryl-CoA epimerase: HYN69_15775; 3-hydroxyacyl-CoA dehydrogenase: HYN69_09865.
20. 3-Oxooctanoyl-CoA <=> Hexanoyl-CoA + Acetyl-CoA. Reaction R04747. No gene is listed for this step.
21. Hexanoyl-CoA => trans-Hex-2-enoyl-CoA. Hexanoyl-CoA + FAD <=> trans-Hex-2-enoyl-CoA + FADH2 (R04751, EC 1.3.8.7). Catalysed by acyl-CoA dehydrogenase: HYN69_07220, HYN69_10470, HYN69_14870, HYN69_15645.
22. trans-Hex-2-enoyl-CoA <=> (S)-Hydroxyhexanoyl-CoA. (S)-Hydroxyhexanoyl-CoA <=> trans-Hex-2-enoyl-CoA + H2O (R04749, EC 4.2.1.17). Catalysed by 3-hydroxyacyl-CoA dehydrogenase / enoyl-CoA hydratase / 3-hydroxybutyryl-CoA epimerase: HYN69_15775.
23. (S)-Hydroxyhexanoyl-CoA <=> 3-Oxohexanoyl-CoA. (S)-Hydroxyhexanoyl-CoA + NAD+ <=> 3-Oxohexanoyl-CoA + NADH + H+ (R04748, EC 1.1.1.35). Catalysed by 3-hydroxyacyl-CoA dehydrogenase / enoyl-CoA hydratase / 3-hydroxybutyryl-CoA epimerase: HYN69_15775; 3-hydroxyacyl-CoA dehydrogenase: HYN69_09865.
24. 3-Oxohexanoyl-CoA <=> Butanoyl-CoA + Acetyl-CoA. Acetyl-CoA + Butanoyl-CoA <=> CoA + 3-Oxohexanoyl-CoA (R01177, EC 2.3.1.9). Catalysed by acetyl-CoA C-acetyltransferase: HYN69_11875, HYN69_15060, HYN69_15760.
25. Butanoyl-CoA <=> Crotonoyl-CoA. Butanoyl-CoA + FAD <=> FADH2 + Crotonoyl-CoA (R01175, EC 1.3.8.7). Catalysed by acyl-CoA dehydrogenase: HYN69_07220, HYN69_10470, HYN69_14870, HYN69_15645.
26. Crotonoyl-CoA <=> (S)-3-Hydroxybutanoyl-CoA. (S)-3-Hydroxybutanoyl-CoA <=> Crotonoyl-CoA + H2O (R03026, EC 4.2.1.17). Catalysed by 3-hydroxyacyl-CoA dehydrogenase / enoyl-CoA hydratase / 3-hydroxybutyryl-CoA epimerase: HYN69_15775.
27. (S)-3-Hydroxybutanoyl-CoA <=> Acetoacetyl-CoA. (S)-3-Hydroxybutanoyl-CoA + NAD+ <=> Acetoacetyl-CoA + NADH + H+ (R01975, EC 1.1.1.35). Catalysed by 3-hydroxyacyl-CoA dehydrogenase / enoyl-CoA hydratase / 3-hydroxybutyryl-CoA epimerase: HYN69_15775; 3-hydroxyacyl-CoA dehydrogenase: HYN69_09865.
28. Acetoacetyl-CoA <=> Acetyl-CoA. 2 Acetyl-CoA <=> CoA + Acetoacetyl-CoA (R00238, EC 2.3.1.9). Catalysed by acetyl-CoA C-acetyltransferase: HYN69_11875, HYN69_15060, HYN69_15760.

Further reactions:
Hexadecanoic acid => Palmitoyl-CoA. ATP + Hexadecanoic acid + CoA <=> AMP + Palmitoyl-CoA + Diphosphate (R01280, EC 6.2.1.3). Catalysed by long-chain-fatty-acid---CoA ligase: HYN69_11880.
Hexadecanoyl-[acp] => 3-Oxostearoyl-[acp]. Hexadecanoyl-[acp] + Malonyl-[acyl-carrier protein] <=> 3-Oxostearoyl-[acp] + Acyl-carrier protein + CO2 (R07762, EC 2.3.1.179, 2.3.1.41). Catalysed by 3-oxoacyl-[acyl-carrier-protein] synthase I: HYN69_12770; 3-oxoacyl-[acyl-carrier-protein] synthase II: fabF.
3-Oxostearoyl-[acp] => (3R)-3-Hydroxyoctadecanoyl-[acyl-carrier protein]. 3-Oxostearoyl-[acp] + NADPH + H+ <=> (3R)-3-Hydroxyoctadecanoyl-[acyl-carrier protein] + NADP+ (R07763, EC 1.1.1.100). Catalysed by 3-oxoacyl-[acyl-carrier protein] reductase: HYN69_03115, HYN69_05915, HYN69_08360, HYN69_10355, HYN69_10360, HYN69_10985, HYN69_11705, HYN69_19925.
(3R)-3-Hydroxyoctadecanoyl-[acyl-carrier protein] => (2E)-Octadecenoyl-[acp]. (3R)-3-Hydroxyoctadecanoyl-[acyl-carrier protein] <=> (2E)-Octadecenoyl-[acp] + H2O (R07764, EC 2.3.1.-, 4.2.1.-). Catalysed by 3-hydroxyacyl-[acyl-carrier-protein] dehydratase: fabZ.
(2E)-Octadecenoyl-[acp] => Octadecanoyl-[acyl-carrier protein]. (2E)-Octadecenoyl-[acp] + NADH + H+ <=> Octadecanoyl-[acyl-carrier protein] + NAD+ (R07765, EC 1.3.1.9). Catalysed by enoyl-[acyl-carrier protein] reductase I: HYN69_07390, HYN69_12775.

The pathway described above: Fatty acid metabolism - Paragemmobacter aquarius
KEGG pathway geh01212
Class: Pathway map

Modules complete in this genome:
beta-Oxidation, acyl-CoA synthesis (M00086)
Fatty acid biosynthesis, initiation (M00082)
Fatty acid biosynthesis, elongation (M00083)
